The Consensus Genome-Scale Metabolic Model of Yeast (hongzhonglu/digital_cell_course): Arginine biosynthesis
Organism: Saccharomyces cerevisiae S288C
11 reactions and 9 genes.

reaction | equation | compartment | EC | gene rule | PMID
r_0761: N-acteylglutamate synthase | acetyl-CoA + L-glutamate <-> CoA + H+ + N-acetyl-L-glutamate | mitochondrion | 2.3.1.1, 2.3.1.35 | ARG2 or ARG7 | -
r_0115: acetylglutamate kinase | ATP + N-acetyl-L-glutamate -> ADP + N-acetyl-L-gamma-glutamyl phosphate | mitochondrion | 1.2.1.38, 2.7.2.8 | ARG56 | -
r_0759: N-acetyl-g-glutamyl-phosphate reductase | H+ + N-acetyl-L-gamma-glutamyl phosphate + NADPH -> 2-acetamido-5-oxopentanoate + NADP(+) + phosphate | mitochondrion | 1.2.1.38, 2.7.2.8 | ARG56 | -
r_0118: acteylornithine transaminase | 2-acetamido-5-oxopentanoate + L-glutamate -> 2-oxoglutarate + N(2)-acetyl-L-ornithine | mitochondrion | 2.6.1.11 | ARG8 | -
r_0818: ornithine transacetylase | L-glutamate + N(2)-acetyl-L-ornithine -> N-acetyl-L-glutamate + ornithine | mitochondrion | 2.3.1.1, 2.3.1.35 | ARG7 | -
r_0191: allophanate hydrolase | 3 H+ + H2O + urea-1-carboxylic acid -> 2 ammonium + 2 CO2 | cytoplasm | 3.5.1.54, 6.3.4.6 | DUR12 | -
r_0206: arginase | H2O + L-arginine -> ornithine + urea | cytoplasm | 3.5.3.1 | CAR1 | -
r_0816: ornithine carbamoyltransferase | carbamoyl phosphate + ornithine -> H+ + L-citrulline + phosphate | cytoplasm | 2.1.3.3 | ARG3 | -
r_0208: argininosuccinate synthase | ATP + L-aspartate + L-citrulline <-> (N(omega)-L-arginino)succinic acid + AMP + diphosphate + H+ | cytoplasm | 6.3.4.5 | ARG1 | 35347
r_0207: argininosuccinate lyase | (N(omega)-L-arginino)succinic acid <-> fumarate + L-arginine | cytoplasm | 4.3.2.1 | ARG4 | -
r_1075: urea carboxylase | ATP + bicarbonate + urea -> ADP + H+ + phosphate + urea-1-carboxylic acid | cytoplasm | 3.5.1.54, 6.3.4.6 | DUR12 | -

Genes: ARG56, ARG8, DUR12, CAR1, ARG4, ARG1, ARG2, ARG7, ARG3